One subsystem of blankName (saracardoso/Metabolic_Models), a genome-scale metabolic model of Homo sapiens: 16 reactions and 9 genes.

- H+ + lanosterol + NADPH -> 24,25-dihydrolanosterol + NADP+ in the cytosol. MAR01535 (EC 1.3.1.72), encoded by DHCR24. Closed in the default model.
- 24,25-dihydrolanosterol + H+ + NADPH + O2 -> 4,4-dimethyl-14alpha-hydroxymethyl-5alpha-cholesta-8-en-3beta-ol + H2O + NADP+ in the cytosol. MAR01536 (EC 1.14.13.70), encoded by CYP51A1. Closed in the default model.
- 4,4-dimethyl-14alpha-hydroxymethyl-5alpha-cholesta-8-en-3beta-ol + H+ + NADPH + O2 -> 4,4-dimethyl-14alpha-formyl-5alpha-cholesta-8-en-3beta-ol + 2 H2O + NADP+ in the cytosol. MAR01538 (EC 1.14.13.70), encoded by CYP51A1. Closed in the default model.
- 4,4-dimethyl-14alpha-formyl-5alpha-cholesta-8-en-3beta-ol + NADPH + O2 -> 4,4-dimethyl-5alpha-cholesta-8,14-dien-3-beta-ol + formate + H2O + NADP+ in the cytosol. MAR01539 (EC 1.14.13.70), encoded by CYP51A1. Closed in the default model.
- 4,4-dimethyl-5alpha-cholesta-8,14-dien-3-beta-ol + H+ + NADPH -> 4,4-dimethyl-5alpha-cholesta-8-en-3-beta-ol + NADP+ in the cytosol. MAR01540 (EC 1.3.1.70), encoded by LBR or TM7SF2. PMID 11111101. Closed in the default model.
- 4,4-dimethyl-5alpha-cholesta-8-en-3-beta-ol + H+ + NADPH + O2 -> 4alpha-hydroxymethyl-4beta-methyl-5alpha-cholesta-8-en-3beta-ol + H2O + NADP+ in the cytosol. MAR01543 (EC 1.14.13.72), encoded by MSMO1 or FAXDC2. Closed in the default model.
- 4alpha-hydroxymethyl-4beta-methyl-5alpha-cholesta-8-en-3beta-ol + H+ + NADPH + O2 -> 4alpha-formyl-4beta-methyl-5alpha-cholesta-8-en-3beta-ol + 2 H2O + NADP+ in the cytosol. MAR01544 (EC 1.14.13.72), encoded by MSMO1 or FAXDC2. Closed in the default model.
- 4alpha-formyl-4beta-methyl-5alpha-cholesta-8-en-3beta-ol + H+ + NADPH + O2 -> 4alpha-carboxy-4beta-methyl-5alpha-cholesta-8-en-3beta-ol + H2O + NADP+ in the cytosol. MAR01545 (EC 1.14.13.72), encoded by MSMO1 or FAXDC2. Closed in the default model.
- 4alpha-carboxy-4beta-methyl-5alpha-cholesta-8-en-3beta-ol + NADP+ -> 4alpha-methyl-5alpha-cholesta-8-en-3-one + CO2 + H+ + NADPH in the cytosol. MAR01546 (EC 1.1.1.170), encoded by NSDHL. Closed in the default model.
- 4alpha-methyl-5alpha-cholesta-8-en-3-one + H+ + NADPH -> 4alpha-methyl-cholesta-8-enol + NADP+ in the cytosol. MAR01547 (EC 1.1.1.270), encoded by HSD17B7. Closed in the default model.
- 4alpha-methyl-cholesta-8-enol + H+ + NADPH + O2 -> 4alpha-hydroxymethyl-5alpha-cholesta-8-en-3beta-ol + H2O + NADP+ in the cytosol. MAR01548 (EC 1.14.13.72), encoded by MSMO1 or FAXDC2. Closed in the default model.
- 4alpha-hydroxymethyl-5alpha-cholesta-8-en-3beta-ol + H+ + NADPH + O2 -> 4alpha-formyl-5alpha-cholesta-8-en-3beta-ol + 2 H2O + NADP+ in the cytosol. MAR01549 (EC 1.14.13.72), encoded by MSMO1 or FAXDC2. Closed in the default model.
- 4alpha-formyl-5alpha-cholesta-8-en-3beta-ol + H+ + NADPH + O2 -> 4alpha-carboxy-5alpha-cholesta-8-en-3beta-ol + H2O + NADP+ in the cytosol. MAR01550 (EC 1.14.13.72), encoded by MSMO1 or FAXDC2. Closed in the default model.
- 4alpha-carboxy-5alpha-cholesta-8-en-3beta-ol + NADP+ -> 5alpha-cholesta-8-en-3-one + CO2 + H+ + NADPH in the cytosol. MAR01551 (EC 1.1.1.170), encoded by NSDHL. Closed in the default model.
- 5alpha-cholesta-8-en-3-one + H+ + NADPH -> cholestenol + NADP+ in the cytosol. MAR01552 (EC 1.1.1.270), encoded by HSD17B7. Closed in the default model.
- cholestenol -> lathosterol in the cytosol. MAR01553 (EC 5.3.3.5), encoded by EBP. PMID 11111101, 12133002, 4475632, 5810070.

Genes: DHCR24, CYP51A1, LBR, TM7SF2, MSMO1, FAXDC2, NSDHL, HSD17B7, EBP

Subsystem: Cholesterol biosynthesis 3 (Kandustch-Russell pathway)